One subsystem of Path2Models BMID000000140868, a genome-scale metabolic model of Clostridium botulinum (strain 657 / Type Ba4): 4 reactions and 1 gene.
The model assigns no subsystems; reactions are grouped by the KEGG pathway of their KEGG reaction, so a group may be only a fragment of its pathway. Arrows are two-way because the pipeline did not curate directions.

1. R05657, EC 2.1.1.-
   1-phenanthrol + CH3-R <=> L-argininium(1+) + 1-methoxyphenanthrene  (intracellular)
   Genes: CLJ_B3113

2. R09180, EC 2.1.1.-
   CH3-R + 1-Hydroxy-6-methoxypyrene <=> 1,6-Dimethoxypyrene + L-argininium(1+)  (intracellular)
   Genes: CLJ_B3113

3. R09177, EC 2.1.1.-
   H(+) + S-adenosyl-L-homocysteine + 1-Methoxypyrene <=> S-adenosyl-L-methionine + 1-Hydroxypyrene  (intracellular)
   Genes: CLJ_B3113

4. Protocatechuate:oxygen 3,4-oxidoreductase (decyclizing), EC 1.13.11.3
   2 H(+) + 3-carboxy-cis,cis-muconate(3-) <=> 3,4-dihydroxybenzoate + dioxygen  (intracellular)

Subsystem: Polycyclic aromatic hydrocarbon degradation